AGORA 1.03 Bacillus infantis NRRL B-14911: Glycerophospholipid metabolism (part 2 of 2)
Organism: Bacillus infantis NRRL B-14911
178 reactions and 32 genes.

89. anteisoheptadecanoyl-UDP-glucosyltransferase (diglucosyl) (AIHDUPDG)
   Monoglucosyl-1,2 dianteisoheptadecanoylglycerol + UDPglucose <=> Diglucosyl-1,2 dianteisoheptadecanoylglycerol + H+ + UDP  (cytosol)
   Genes: unknown gene

90. anteisoheptadecanoyl-Diacylglycerol kinase (IAHDGK)
   1,2-Dianteisoheptadecanoyl-sn-glycerol + ATP => ADP + H+ + 1,2-dianteisoheptadecanoyl-sn-glycerol 3-phosphate (14-methyl-hexadecanoyl, anteiso-C17)  (cytosol)
   Genes: g.210869.CDS.3516

91. isotetradecanoyl-glycerol-3-phosphate O-acyltransferase (G3PATI14)
   Glycerol 3-phosphate + H+ + fa1coa,Iso-C14:0 CoA Isotetradecanoyl-CoA => 1-isotetradecanoyl-sn-glycerol 3-phosphate (12-methyl-tridecanoyl, iso-C14) + CoA  (cytosol)
   Genes: (g.210869.CDS.32 or g.210869.CDS.3811 or g.210869.CDS.2794) and (g.210869.CDS.1785 or g.210869.CDS.995)

92. isotetradecanoyl-1-acylglycerol-3-phosphate O-acyltransferase (ACOAAGPATI14)
   1-isotetradecanoyl-sn-glycerol 3-phosphate (12-methyl-tridecanoyl, iso-C14) + fa1coa,Iso-C14:0 CoA Isotetradecanoyl-CoA => CoA + H+ + 1,2-diisotetradecanoyl-sn-glycerol 3-phosphate (12-methyl-tridecanoyl, iso-C14)  (cytosol)
   Genes: g.210869.CDS.3493 or g.210869.CDS.2025

93. isotetradecanoyl-phosphatidate cytidylyltransferase (DASYNI14)
   CTP + H+ + 1,2-diisotetradecanoyl-sn-glycerol 3-phosphate (12-methyl-tridecanoyl, iso-C14) => CDP-1,2-diisotetradecanoylglycerol (12-methyl-tridecanoyl, iso-C14) + Diphosphate  (cytosol)
   Genes: g.210869.CDS.2479

94. isotetradecanoyl-CDPdiacylglycerolsn-glycerol-3-phosphate 3-phosphatidyltransferase (PGSAI14)
   CDP-1,2-diisotetradecanoylglycerol (12-methyl-tridecanoyl, iso-C14) + Glycerol 3-phosphate => CMP + H+ + Phosphatidylglycerophosphate (12-methyltridecanoyl, iso-C14)  (cytosol)
   Genes: g.210869.CDS.2053

95. isotetradecanoyl-CDPdiacylglycerol-serine O-phosphatidyltransferase (PSSAI14)
   CDP-1,2-diisotetradecanoylglycerol (12-methyl-tridecanoyl, iso-C14) + L-serine => CMP + H+ + Phosphatidylserine (12-methyl-tridecanoyl, iso-C14)  (cytosol)
   Genes: g.210869.CDS.3477 or g.210869.CDS.374

96. isotetradecanoyl-phosphatidylserine decarboxylase (PSDI14)
   H+ + Phosphatidylserine (12-methyl-tridecanoyl, iso-C14) => CO2 + Phosphatidylethanolamine (12-methyl-tridecanoyl, iso-C14)  (cytosol)
   Genes: g.210869.CDS.3626

97. isopentadecanoyl-glycerol-3-phosphate O-acyltransferase (G3PATI15)
   Glycerol 3-phosphate + H+ + fa3coa,Iso-C15:0 CoA Isopentadecanoyl-CoA => 1-isopentadecanoyl-sn-glycerol 3-phosphate (13-methyl-tetradecanoyl, iso-C15) + CoA  (cytosol)
   Genes: (g.210869.CDS.32 or g.210869.CDS.3811 or g.210869.CDS.2794) and (g.210869.CDS.995 or g.210869.CDS.1785)

98. isopentadecanoyl-1-acylglycerol-3-phosphate O-acyltransferase (ACOAAGPATI15)
   1-isopentadecanoyl-sn-glycerol 3-phosphate (13-methyl-tetradecanoyl, iso-C15) + fa3coa,Iso-C15:0 CoA Isopentadecanoyl-CoA => CoA + H+ + 1,2-diisopentadecanoyl-sn-glycerol 3-phosphate (13-methyl-tetradecanoyl, iso-C15)  (cytosol)
   Genes: g.210869.CDS.2025 or g.210869.CDS.3493

99. isopentadecanoyl-phosphatidate cytidylyltransferase (DASYNI15)
   CTP + H+ + 1,2-diisopentadecanoyl-sn-glycerol 3-phosphate (13-methyl-tetradecanoyl, iso-C15) => CDP-1,2-diisopentadecanoylglycerol (13-methyl-tetradecanoyl, iso-C15) + Diphosphate  (cytosol)
   Genes: g.210869.CDS.2479

100. isopentadecanoyl-CDPdiacylglycerolsn-glycerol-3-phosphate 3-phosphatidyltransferase (PGSAI15)
   CDP-1,2-diisopentadecanoylglycerol (13-methyl-tetradecanoyl, iso-C15) + Glycerol 3-phosphate => CMP + H+ + Phosphatidylglycerophosphate (13-methyltetradecanoyl, iso-C15)  (cytosol)
   Genes: g.210869.CDS.2053

101. isopentadecanoyl-CDPdiacylglycerol-serine O-phosphatidyltransferase (PSSAI15)
   CDP-1,2-diisopentadecanoylglycerol (13-methyl-tetradecanoyl, iso-C15) + L-serine => CMP + H+ + Phosphatidylserine (13-methyl-tetradecanoyl, iso-C15)  (cytosol)
   Genes: g.210869.CDS.3477 or g.210869.CDS.374

102. isopentadecanoyl-phosphatidylserine decarboxylase (PSDI15)
   H+ + Phosphatidylserine (13-methyl-tetradecanoyl, iso-C15) => CO2 + Phosphatidylethanolamine (13-methyl-tetradecanoyl, iso-C15)  (cytosol)
   Genes: g.210869.CDS.3626

103. isohexadecanoyl-glycerol-3-phosphate O-acyltransferase (G3PATI16)
   Glycerol 3-phosphate + H+ + fa6coa,Iso-C16:0 CoA Isohexadecanoyl-CoA => 1-isohexadecanoyl-sn-glycerol 3-phosphate (14-methyl-pentadecanoyl, iso-C16) + CoA  (cytosol)
   Genes: (g.210869.CDS.1785 or g.210869.CDS.995) and (g.210869.CDS.32 or g.210869.CDS.3811 or g.210869.CDS.2794)

104. isohexadecanoyl-1-acylglycerol-3-phosphate O-acyltransferase (ACOAAGPATI16)
   1-isohexadecanoyl-sn-glycerol 3-phosphate (14-methyl-pentadecanoyl, iso-C16) + fa6coa,Iso-C16:0 CoA Isohexadecanoyl-CoA => CoA + H+ + 1,2-diisohexadecanoyl-sn-glycerol 3-phosphate (14-methyl-pentadecanoyl, iso-C16)  (cytosol)
   Genes: g.210869.CDS.3493 or g.210869.CDS.2025

105. isohexadecanoyl-phosphatidate cytidylyltransferase (DASYNI16)
   CTP + H+ + 1,2-diisohexadecanoyl-sn-glycerol 3-phosphate (14-methyl-pentadecanoyl, iso-C16) => CDP-1,2-diisohexadecanoylglycerol (14-methyl-pentadecanoyl, iso-C16) + Diphosphate  (cytosol)
   Genes: g.210869.CDS.2479

106. isohexadecanoyl-CDPdiacylglycerolsn-glycerol-3-phosphate 3-phosphatidyltransferase (PGSAI16)
   CDP-1,2-diisohexadecanoylglycerol (14-methyl-pentadecanoyl, iso-C16) + Glycerol 3-phosphate => CMP + H+ + Phosphatidylglycerophosphate (14-methylpentadecanoyl, iso-C16)  (cytosol)
   Genes: g.210869.CDS.2053

107. isohexadecanoyl-CDPdiacylglycerol-serine O-phosphatidyltransferase (PSSAI16)
   CDP-1,2-diisohexadecanoylglycerol (14-methyl-pentadecanoyl, iso-C16) + L-serine => CMP + H+ + Phosphatidylserine (14-methyl-pentadecanoyl, iso-C16)  (cytosol)
   Genes: g.210869.CDS.374 or g.210869.CDS.3477

108. isohexadecanoyl-phosphatidylserine decarboxylase (PSDI16)
   H+ + Phosphatidylserine (14-methyl-pentadecanoyl, iso-C16) => CO2 + Phosphatidylethanolamine (14-methyl-pentadecanoyl, iso-C16)  (cytosol)
   Genes: g.210869.CDS.3626

109. isoheptadecanoyl-glycerol-3-phosphate O-acyltransferase (G3PATI17)
   Glycerol 3-phosphate + fa11coa, Iso-C17:0 CoA Isoheptadecanoyl-CoA => 1-isoheptadecanoyl-sn-glycerol 3-phosphate (15-methyl-hexadecanoyl, iso-C17) + CoA  (cytosol)
   Genes: (g.210869.CDS.1785 or g.210869.CDS.995) and (g.210869.CDS.32 or g.210869.CDS.3811 or g.210869.CDS.2794)

110. isoheptadecanoyl-1-acylglycerol-3-phosphate O-acyltransferase (ACOAAGPATI17)
   1-isoheptadecanoyl-sn-glycerol 3-phosphate (15-methyl-hexadecanoyl, iso-C17) + fa11coa, Iso-C17:0 CoA Isoheptadecanoyl-CoA => CoA + 1,2-diisoheptadecanoyl-sn-glycerol 3-phosphate (15-methyl-hexadecanoyl, iso-C17)  (cytosol)
   Genes: g.210869.CDS.3493 or g.210869.CDS.2025

111. isoheptadecanoyl-phosphatidate cytidylyltransferase (DASYNI17)
   CTP + H+ + 1,2-diisoheptadecanoyl-sn-glycerol 3-phosphate (15-methyl-hexadecanoyl, iso-C17) => CDP-1,2-diisoheptadecanoylglycerol (15-methyl-hexadecanoyl, iso-C17) + Diphosphate  (cytosol)
   Genes: g.210869.CDS.2479

112. isoheptadecanoyl-CDPdiacylglycerolsn-glycerol-3-phosphate 3-phosphatidyltransferase (PGSAI17)
   CDP-1,2-diisoheptadecanoylglycerol (15-methyl-hexadecanoyl, iso-C17) + Glycerol 3-phosphate => CMP + H+ + Phosphatidylglycerophosphate (15-methyl-hexadecanoyl, iso-C17)  (cytosol)
   Genes: g.210869.CDS.2053

113. isoheptadecanoyl-Phosphatidylglycerophosphate phosphohydrolase (PGPPI17)
   H2O + Phosphatidylglycerophosphate (15-methyl-hexadecanoyl, iso-C17) => Phosphatidylglycerol (15-methyl-hexadecanoyl, iso-C17) + phosphate  (cytosol)
   Genes: unknown gene

114. isoheptadecanoyl-CDPdiacylglycerol-serine O-phosphatidyltransferase (PSSAI17)
   CDP-1,2-diisoheptadecanoylglycerol (15-methyl-hexadecanoyl, iso-C17) + L-serine => CMP + H+ + Phosphatidylserine (15-methyl-hexadecanoyl, iso-C17)  (cytosol)
   Genes: g.210869.CDS.374 or g.210869.CDS.3477

115. isoheptadecanoyl-phosphatidylserine decarboxylase (PSDI17)
   H+ + Phosphatidylserine (15-methyl-hexadecanoyl, iso-C17) => CO2 + Phosphatidylethanolamine (15-methyl-hexadecanoyl, iso-C17)  (cytosol)
   Genes: g.210869.CDS.3626

116. isoheptadecanoyl-phosphatidic acid phosphatase (PAI17P)
   H2O + 1,2-diisoheptadecanoyl-sn-glycerol 3-phosphate (15-methyl-hexadecanoyl, iso-C17) => 1,2-Diisoheptadecanoyl-sn-glycerol + phosphate  (cytosol)

117. isoheptadecanoyl-Diacylglycerol kinase (IHDGK)
   1,2-Diisoheptadecanoyl-sn-glycerol + ATP => ADP + H+ + 1,2-diisoheptadecanoyl-sn-glycerol 3-phosphate (15-methyl-hexadecanoyl, iso-C17)  (cytosol)
   Genes: g.210869.CDS.3516

118. glycerol-3-phosphate cytidylyltransferase (G3PCT), EC 2.7.7.39
   CTP + Glycerol 3-phosphate + H+ => CDPglycerol + Diphosphate  (cytosol)
   Genes: unknown gene

119. Glycerol-3-Phosphate Dehydrogenase (NAD) (G3PD1), EC 1.1.1.8, 1.1.1.94
   Glycerol 3-phosphate + NAD+ <=> Dihydroxyacetone phosphate + H+ + NADH  (cytosol)
   Genes: g.210869.CDS.3034 or g.210869.CDS.3034

120. Alkaline Phosphatase (ALKP), EC 3.1.3, 3.1.3.1, 3.1.3.2
   Dihydroxyacetone phosphate + H2O => glycerone + phosphate  (cytosol)
   Genes: g.210869.CDS.5103 or g.210869.CDS.2986

121. glycerol-3-phosphate dehydrogenase (NADP) (G3PD2), EC 1.1.1.94
   Glycerol 3-phosphate + NADP+ <=> Dihydroxyacetone phosphate + H+ + NADPH  (cytosol)
   Genes: g.210869.CDS.3034 or g.210869.CDS.3034

122. glycerol-3-phosphate dehydrogenase (ubiquinone-8) (G3PD5)
   Glycerol 3-phosphate + Ubiquinone-8 => Dihydroxyacetone phosphate + Ubiquinol-8  (cytosol)
   Genes: g.210869.CDS.5083

123. glycerol-3-phosphate dehydrogenase (menaquinone-8) (G3PD6)
   Glycerol 3-phosphate + Menaquinone 8 => Dihydroxyacetone phosphate + Menaquinol 8  (cytosol)
   Genes: g.210869.CDS.5083

124. glycerol-3-phosphate dehydrogenase (demethylmenaquinone-8) (G3PD7), EC 1.1.99.5
   2-Demethylmenaquinone 8 + Glycerol 3-phosphate => 2-Demethylmenaquinol 8 + Dihydroxyacetone phosphate  (cytosol)
   Genes: g.210869.CDS.5083

125. glycerol 3 phosphate dehydrogenase FAD irreversible (G3PD8i)
   FAD + Glycerol 3-phosphate => Dihydroxyacetone phosphate + FADH2  (cytosol)
   Genes: g.210869.CDS.5083

126. Phosphatidylserine syntase (n-C18:0) (PSSA180), EC 2.7.8.8
   CDP-1,2-dioctadecanoylglycerol + L-serine => CMP + H+ + phosphatidylserine (dioctadecanoyl, n-C18:0)  (cytosol)
   Genes: g.210869.CDS.3477 or g.210869.CDS.374

127. Phosphatidylserine decarboxylase (n-C18:0) (PSD180), EC 4.1.1.65
   H+ + phosphatidylserine (dioctadecanoyl, n-C18:0) => CO2 + phosphatidylethanolamine (dioctadecanoyl, n-C18:0)  (cytosol)
   Genes: g.210869.CDS.3626

128. apolipoprotein N acyl transferase (APAT)
   Acetyl-CoA + H2O + 2,3,4,5-Tetrahydrodipicolinate <=> N Acetyl L 2 amino 6 oxopimelate + CoA  (cytosol)
   Genes: g.210869.CDS.911 or g.210869.CDS.4794

129. diacylglycerol kinase (n-C12:0) (DAGK120)
   1,2-Diacyl-sn-glycerol (didodecanoyl, n-C12:0) + ATP => ADP + H+ + 1,2-didodecanoyl-sn-glycerol 3-phosphate  (cytosol)
   Genes: g.210869.CDS.3516

130. diacylglycerol kinase (n-C14:0) (DAGK140)
   1,2-Diacyl-sn-glycerol (ditetradecanoyl, n-C14:0) + ATP => ADP + H+ + 1,2-ditetradecanoyl-sn-glycerol 3-phosphate  (cytosol)
   Genes: g.210869.CDS.3516

131. diacylglycerol kinase (n-C14:1) (DAGK141)
   1,2-Diacyl-sn-glycerol (ditetradec-7-enoyl, n-C14:1) + ATP => ADP + H+ + 1,2-ditetradec-7-enoyl-sn-glycerol 3-phosphate  (cytosol)
   Genes: g.210869.CDS.3516

132. diacylglycerol kinase (n-C16:0) (DAGK160), EC 2.7.1.107
   1,2-Diacyl-sn-glycerol (dihexadecanoyl, n-C16:0) + ATP => ADP + H+ + 1,2-dihexadecanoyl-sn-glycerol 3-phosphate  (cytosol)
   Genes: g.210869.CDS.3516

133. diacylglycerol kinase (n-C16:1) (DAGK161)
   1,2-Diacyl-sn-glycerol (dihexadec-9-enoyl, n-C16:1) + ATP => ADP + H+ + 1,2-dihexadec-9-enoyl-sn-glycerol 3-phosphate  (cytosol)
   Genes: g.210869.CDS.3516

134. diacylglycerol kinase (n-C18:0) (DAGK180)
   1,2-Diacyl-sn-glycerol (dioctadecanoyl, n-C18:0) + ATP => ADP + H+ + 1,2-dioctadecanoyl-sn-glycerol 3-phosphate  (cytosol)
   Genes: g.210869.CDS.3516

135. diacylglycerol kinase (n-C18:1) (DAGK181)
   1,2-Diacyl-sn-glycerol (dioctadec-11-enoyl, n-C18:1) + ATP => ADP + H+ + 1,2-dioctadec-11-enoyl-sn-glycerol 3-phosphate  (cytosol)
   Genes: g.210869.CDS.3516

136. Glycerophosphodiester Phosphodiesterase (Glycerophosphocholine) (GPDDA1), EC 3.1.4.2, 3.1.4.46
   sn-Glycero-3-phosphocholine + H2O => Choline + Glycerol 3-phosphate + H+  (cytosol)
   Genes: (g.210869.CDS.3226 or g.210869.CDS.1252 or g.210869.CDS.1086 or g.210869.CDS.4230) or g.210869.CDS.3998

137. anteisopentadecanoyl-Diacylglycerol kinase (IAPDGK)
   1,2-Dianteisopentadecanoyl-sn-glycerol + ATP => ADP + H+ + 1,2-dianteisopentadecanoyl-sn-glycerol 3-phosphate (12-methyl-tetradecanoyl, anteiso-C15)  (cytosol)
   Genes: g.210869.CDS.3516

138. isohexadecanoyl-Diacylglycerol kinase (IHXDGK)
   1,2-Diisohexadecanoyl-sn-glycerol + ATP => ADP + H+ + 1,2-diisohexadecanoyl-sn-glycerol 3-phosphate (14-methyl-pentadecanoyl, iso-C16)  (cytosol)
   Genes: g.210869.CDS.3516

139. isopentadecanoyl-Diacylglycerol kinase (IPDGK)
   1,2-Diisopentadecanoyl-sn-glycerol + ATP => ADP + H+ + 1,2-diisopentadecanoyl-sn-glycerol 3-phosphate (13-methyl-tetradecanoyl, iso-C15)  (cytosol)
   Genes: g.210869.CDS.3516

140. isotetradecanoyl-Diacylglycerol kinase (ITDGK)
   1,2-Diisotetradecanoyl-sn-glycerol + ATP => ADP + H+ + 1,2-diisotetradecanoyl-sn-glycerol 3-phosphate (12-methyl-tridecanoyl, iso-C14)  (cytosol)
   Genes: g.210869.CDS.3516

141. Lysophospholipase L1 (2-acylglycerophosphoethanolamine, n-C12:0) (LPLIPAL1E120)
   1-Acyl-sn-glycero-3-phosphoethanolamine (n-C12:0) + H2O => laurate + sn-Glycero-3-phosphoethanolamine + H+  (cytosol)
   Genes: g.210869.CDS.4660

142. Glycerophosphodiester phosphodiesterase (Glycerophosphoethanolamine) (GPDDA2), EC 3.1.4.2, 3.1.4.46
   sn-Glycero-3-phosphoethanolamine + H2O => Ethanolamine + Glycerol 3-phosphate + H+  (cytosol)
   Genes: (g.210869.CDS.4230 or g.210869.CDS.1086 or g.210869.CDS.3226 or g.210869.CDS.1252) or g.210869.CDS.3998

143. Lysophospholipase L1 (2-acylglycerophosphoethanolamine, n-C14:0) (LPLIPAL1E140)
   1-Acyl-sn-glycero-3-phosphoethanolamine (n-C14:0) + H2O => sn-Glycero-3-phosphoethanolamine + H+ + tetradecanoate (n-C14:0)  (cytosol)
   Genes: g.210869.CDS.4660

144. Lysophospholipase L1 (2-acylglycerophosphoethanolamine, n-C14:1) (LPLIPAL1E141)
   1-Acyl-sn-glycero-3-phosphoethanolamine (n-C14:1) + H2O => sn-Glycero-3-phosphoethanolamine + H+ + tetradecenoate (n-C14:1)  (cytosol)
   Genes: g.210869.CDS.4660

145. Lysophospholipase L1 (2-acylglycerophosphoethanolamine, n-C16:0) (LPLIPAL1E160)
   1-Acyl-sn-glycero-3-phosphoethanolamine (n-C16:0) + H2O => sn-Glycero-3-phosphoethanolamine + H+ + Hexadecanoate (n-C16:0)  (cytosol)
   Genes: g.210869.CDS.4660

146. Lysophospholipase L1 (2-acylglycerophosphoethanolamine, n-C16:1) (LPLIPAL1E161)
   1-Acyl-sn-glycero-3-phosphoethanolamine (n-C16:1) + H2O => sn-Glycero-3-phosphoethanolamine + H+ + Hexadecenoate (n-C16:1)  (cytosol)
   Genes: g.210869.CDS.4660

147. Lysophospholipase L1 (2-acylglycerophosphoethanolamine, n-C18:0) (LPLIPAL1E180)
   1-Acyl-sn-glycero-3-phosphoethanolamine (n-C18:0) + H2O => sn-Glycero-3-phosphoethanolamine + H+ + octadecanoate (n-C18:0)  (cytosol)
   Genes: g.210869.CDS.4660

148. Lysophospholipase L1 (2-acylglycerophosphoethanolamine, n-C18:1) (LPLIPAL1E181)
   1-Acyl-sn-glycero-3-phosphoethanolamine (n-C18:1) + H2O => sn-Glycero-3-phosphoethanolamine + H+ + octadecenoate (n-C18:1)  (cytosol)
   Genes: g.210869.CDS.4660

149. Lysophospholipase L1 (2-acylglycerophosphoglycerol, n-C12:0) (LPLIPAL1G120)
   1-Acyl-sn-glycero-3-phosphoglycerol (n-C12:0) + H2O => laurate + Glycerophosphoglycerol + H+  (cytosol)
   Genes: g.210869.CDS.4660

150. Glycerophosphodiester phosphodiesterase (Glycerophosphoglycerol) (GPDDA4), EC 3.1.4.46
   Glycerophosphoglycerol + H2O => Glycerol 3-phosphate + Glycerol + H+  (cytosol)
   Genes: (g.210869.CDS.3226 or g.210869.CDS.1252 or g.210869.CDS.4230 or g.210869.CDS.1086) or g.210869.CDS.3998

151. Lysophospholipase L1 (2-acylglycerophosphoglycerol, n-C14:0) (LPLIPAL1G140)
   1-Acyl-sn-glycero-3-phosphoglycerol (n-C14:0) + H2O => Glycerophosphoglycerol + H+ + tetradecanoate (n-C14:0)  (cytosol)
   Genes: g.210869.CDS.4660

152. Lysophospholipase L1 (2-acylglycerophosphoglycerol, n-C14:1) (LPLIPAL1G141)
   1-Acyl-sn-glycero-3-phosphoglycerol (n-C14:1) + H2O => Glycerophosphoglycerol + H+ + tetradecenoate (n-C14:1)  (cytosol)
   Genes: g.210869.CDS.4660

153. Lysophospholipase L1 (2-acylglycerophosphoglycerol, n-C16:0) (LPLIPAL1G160)
   1-Acyl-sn-glycero-3-phosphoglycerol (n-C16:0) + H2O => Glycerophosphoglycerol + H+ + Hexadecanoate (n-C16:0)  (cytosol)
   Genes: g.210869.CDS.4660

154. Lysophospholipase L1 (2-acylglycerophosphoglycerol, n-C16:1) (LPLIPAL1G161)
   1-Acyl-sn-glycero-3-phosphoglycerol (n-C16:1) + H2O => Glycerophosphoglycerol + H+ + Hexadecenoate (n-C16:1)  (cytosol)
   Genes: g.210869.CDS.4660

155. Lysophospholipase L1 (2-acylglycerophosphoglycerol, n-C18:0) (LPLIPAL1G180)
   1-Acyl-sn-glycero-3-phosphoglycerol (n-C18:0) + H2O => Glycerophosphoglycerol + H+ + octadecanoate (n-C18:0)  (cytosol)
   Genes: g.210869.CDS.4660

156. Lysophospholipase L1 (2-acylglycerophosphoglycerol, n-C18:1) (LPLIPAL1G181)
   1-Acyl-sn-glycero-3-phosphoglycerol (n-C18:1) + H2O => Glycerophosphoglycerol + H+ + octadecenoate (n-C18:1)  (cytosol)
   Genes: g.210869.CDS.4660

157. Lysophospholipase L2 (2-acylglycerophosphotidate, n-C12:0) (LPLIPAL2A120), EC 3.1.1.5
   2-dodecanoyl-sn-glycerol 3-phosphate + H2O => laurate + Glycerol 3-phosphate + 2 H+  (cytosol)
   Genes: g.210869.CDS.4660

158. Lysophospholipase L2 (2-acylglycerophosphotidate, n-C14:0) (LPLIPAL2A140), EC 3.1.1.5
   2-tetradecanoyl-sn-glycerol 3-phosphate + H2O => Glycerol 3-phosphate + 2 H+ + tetradecanoate (n-C14:0)  (cytosol)
   Genes: g.210869.CDS.4660

159. Lysophospholipase L2 (2-acylglycerophosphotidate, n-C14:1) (LPLIPAL2A141), EC 3.1.1.5
   2-tetradec-7-enoyl-sn-glycerol 3-phosphate + H2O => Glycerol 3-phosphate + 2 H+ + tetradecenoate (n-C14:1)  (cytosol)
   Genes: g.210869.CDS.4660

160. Lysophospholipase L2 (2-acylglycerophosphotidate, n-C16:0) (LPLIPAL2A160), EC 3.1.1.5
   2-hexadecanoyl-sn-glycerol 3-phosphate + H2O => Glycerol 3-phosphate + 2 H+ + Hexadecanoate (n-C16:0)  (cytosol)
   Genes: g.210869.CDS.4660

161. Lysophospholipase L2 (2-acylglycerophosphotidate, n-C16:1) (LPLIPAL2A161)
   2-hexadec-9-enoyl-sn-glycerol 3-phosphate + H2O => Glycerol 3-phosphate + 2 H+ + Hexadecenoate (n-C16:1)  (cytosol)
   Genes: g.210869.CDS.4660

162. Lysophospholipase L2 (2-acylglycerophosphotidate, n-C18:0) (LPLIPAL2A180), EC 3.1.1.5
   2-octadecanoyl-sn-glycerol 3-phosphate + H2O => Glycerol 3-phosphate + 2 H+ + octadecanoate (n-C18:0)  (cytosol)
   Genes: g.210869.CDS.4660

163. Lysophospholipase L2 (2-acylglycerophosphotidate, n-C18:1) (LPLIPAL2A181)
   2-octadec-11-enoyl-sn-glycerol 3-phosphate + H2O => Glycerol 3-phosphate + 2 H+ + octadecenoate (n-C18:1)  (cytosol)
   Genes: g.210869.CDS.4660

164. Lysophospholipase L2 (2-acylglycerophosphoethanolamine, n-C12:0) (LPLIPAL2E120)
   2-Acyl-sn-glycero-3-phosphoethanolamine (n-C12:0) + H2O => laurate + sn-Glycero-3-phosphoethanolamine + H+  (cytosol)
   Genes: g.210869.CDS.4660

165. Lysophospholipase L2 (2-acylglycerophosphoethanolamine, n-C14:0) (LPLIPAL2E140)
   2-Acyl-sn-glycero-3-phosphoethanolamine (n-C14:0) + H2O => sn-Glycero-3-phosphoethanolamine + H+ + tetradecanoate (n-C14:0)  (cytosol)
   Genes: g.210869.CDS.4660

166. Lysophospholipase L2 (2-acylglycerophosphoethanolamine, n-C14:1) (LPLIPAL2E141)
   2-Acyl-sn-glycero-3-phosphoethanolamine (n-C14:1) + H2O => sn-Glycero-3-phosphoethanolamine + H+ + tetradecenoate (n-C14:1)  (cytosol)
   Genes: g.210869.CDS.4660

167. Lysophospholipase L2 (2-acylglycerophosphoethanolamine, n-C16:0) (LPLIPAL2E160), EC 3.1.1.5
   2-Acyl-sn-glycero-3-phosphoethanolamine (n-C16:0) + H2O => sn-Glycero-3-phosphoethanolamine + H+ + Hexadecanoate (n-C16:0)  (cytosol)
   Genes: g.210869.CDS.4660

168. Lysophospholipase L2 (2-acylglycerophosphoethanolamine, n-C16:1) (LPLIPAL2E161)
   2-Acyl-sn-glycero-3-phosphoethanolamine (n-C16:1) + H2O => sn-Glycero-3-phosphoethanolamine + H+ + Hexadecenoate (n-C16:1)  (cytosol)
   Genes: g.210869.CDS.4660

169. Lysophospholipase L2 (2-acylglycerophosphoethanolamine, n-C18:0) (LPLIPAL2E180), EC 3.1.1.5
   2-Acyl-sn-glycero-3-phosphoethanolamine (n-C18:0) + H2O => sn-Glycero-3-phosphoethanolamine + H+ + octadecanoate (n-C18:0)  (cytosol)
   Genes: g.210869.CDS.4660

170. Lysophospholipase L2 (2-acylglycerophosphoethanolamine, n-C18:1) (LPLIPAL2E181)
   2-Acyl-sn-glycero-3-phosphoethanolamine (n-C18:1) + H2O => sn-Glycero-3-phosphoethanolamine + H+ + octadecenoate (n-C18:1)  (cytosol)
   Genes: g.210869.CDS.4660

171. Lysophospholipase L2 (2-acylglycerophosphoglycerol, n-C12:0) (LPLIPAL2G120)
   2-Acyl-sn-glycero-3-phosphoglycerol (n-C12:0) + H2O => laurate + Glycerophosphoglycerol + H+  (cytosol)
   Genes: g.210869.CDS.4660

172. Lysophospholipase L2 (2-acylglycerophosphoglycerol, n-C14:0) (LPLIPAL2G140)
   2-Acyl-sn-glycero-3-phosphoglycerol (n-C14:0) + H2O => Glycerophosphoglycerol + H+ + tetradecanoate (n-C14:0)  (cytosol)
   Genes: g.210869.CDS.4660

173. Lysophospholipase L2 (2-acylglycerophosphoglycerol, n-C14:1) (LPLIPAL2G141)
   2-Acyl-sn-glycero-3-phosphoglycerol (n-C14:1) + H2O => Glycerophosphoglycerol + H+ + tetradecenoate (n-C14:1)  (cytosol)
   Genes: g.210869.CDS.4660

174. Lysophospholipase L2 (2-acylglycerophosphoglycerol, n-C16:0) (LPLIPAL2G160)
   2-Acyl-sn-glycero-3-phosphoglycerol (n-C16:0) + H2O => Glycerophosphoglycerol + H+ + Hexadecanoate (n-C16:0)  (cytosol)
   Genes: g.210869.CDS.4660

175. Lysophospholipase L2 (2-acylglycerophosphoglycerol, n-C16:1) (LPLIPAL2G161)
   2-Acyl-sn-glycero-3-phosphoglycerol (n-C16:1) + H2O => Glycerophosphoglycerol + H+ + Hexadecenoate (n-C16:1)  (cytosol)
   Genes: g.210869.CDS.4660

176. Lysophospholipase L2 (2-acylglycerophosphoglycerol, n-C18:0) (LPLIPAL2G180)
   2-Acyl-sn-glycero-3-phosphoglycerol (n-C18:0) + H2O => Glycerophosphoglycerol + H+ + octadecanoate (n-C18:0)  (cytosol)
   Genes: g.210869.CDS.4660

177. Lysophospholipase L2 (2-acylglycerophosphoglycerol, n-C18:1) (LPLIPAL2G181)
   2-Acyl-sn-glycero-3-phosphoglycerol (n-C18:1) + H2O => Glycerophosphoglycerol + H+ + octadecenoate (n-C18:1)  (cytosol)
   Genes: g.210869.CDS.4660

178. Phosphoethanolamine Cytidyltransferase (PETHCT), EC 2.7.7.14
   CTP + O-phosphonatoethanaminium(1-) + H+ => CDP-ethanolamine(1-) + Diphosphate  (cytosol)
   Genes: g.210869.CDS.3131